Pelethenecus_faecipullorum_corn_gapFilled_adapted (ParkinsonLab/Chicken_microbiome): D-galacturonate degradation I
Organism: an organism or community that the file does not name
11 reactions and 5 genes.

reaction | equation | compartment | EC | gene rule | PMID
D-glucuronate aldose-ketose-isomerase | Glucuronate <=> D-Fructuronate | cytosol | 5.3.1.12 | k141_112_4740_6149 | -
D-glucuronate aldose-ketose-isomerase | beta-D-Glucuronic acid <=> D-Fructuronate | cytosol | 5.3.1.12 | k141_112_4740_6149 | -
D-altronate hydro-lyase (2-dehydro-3-deoxy-D-gluconate-forming) | D-Altronate => H2O + 2-keto-3-deoxygluconate | cytosol | 4.2.1.7 | k141_112_3236_4711 | -
ATP:2-dehydro-3-deoxy-D-gluconate 6-phosphotransferase | ATP + 2-keto-3-deoxygluconate => ADP + H+ + 2-Keto-3-deoxy-6-phosphogluconate | cytosol | 2.7.1.178, 2.7.1.45 | k141_82_5216_6232 or k141_82_3696_4718 | -
2-dehydro-3-deoxy-D-gluconate-6-phosphate D-glyceraldehyde-3-phosphate-lyase | 2-Keto-3-deoxy-6-phosphogluconate <=> Pyruvate + Glyceraldehyde3-phosphate | cytosol | 4.1.2.55, 4.1.2.14 | - | -
2-dehydro-3-deoxy-D-galactonate-6-phosphate D-glyceraldehyde-3-phosphate-lyase (pyruvate-forming) | 2-Dehydro-3-deoxy-D-galactonate 6-phosphate <=> Pyruvate + Glyceraldehyde3-phosphate | cytosol | 4.1.2.55, 4.1.2.14 | - | -
D-4-Hydroxy-2-oxoglutarate glyoxylate-lyase | (2R)-2-hydroxy-4-oxopentanedioate <=> Pyruvate + Glyoxalate | cytosol | 4.1.2.55, 4.1.2.14 | - | -
ATP:2-dehydro-3-deoxy-D-gluconate 6-phosphotransferase | ATP + 2-keto-3-deoxygluconate => ADP + H+ + 2-Dehydro-3-deoxy-D-galactonate 6-phosphate | cytosol | 2.7.1.178, 2.7.1.45 | k141_82_5216_6232 or k141_82_3696_4718 | -
D-Galacturonate aldose-ketose-isomerase | D-Galacturonate <=> D-Tagaturonate | cytosol | 5.3.1.12 | k141_112_4740_6149 | -
D-Altronate:NAD+ 3-oxidoreductase | NAD + D-Altronate <=> H+ + NADH + D-Tagaturonate | cytosol | 1.1.1.58 | k141_112_1795_3204 | -
D-Galacturonate aldose-ketose-isomerase | galacturonate <=> D-Tagaturonate | cytosol | 5.3.1.12 | k141_112_4740_6149 | -